Reactions with no subsystem in an organism or community that the file does not name (part 1 of 2)
Subsystem of mutant_icd (IdunBurgos/SteadierCom-Case-Studies), a genome-scale metabolic model of an organism or community that the file does not name. It holds 329 reactions and 13 genes.

- Phosphate → in the extracellular space. Phosphate exchange, no gene assigned. Rhea 32824, 32826; MetaNetX MNXR102871.
- CO2 → in the extracellular space. CO2 exchange, no gene assigned. MetaNetX MNXR96810.
- L-Methionine → in the extracellular space. L-Methionine exchange, no gene assigned. MetaNetX MNXR101493.
- L-Methionine Sulfoxide → in the extracellular space. L-Methionine S-oxide exchange, no gene assigned. MetaNetX MNXR101483.
- N-Acetyl-D-glucosamine → in the extracellular space. N-Acetyl-D-glucosamine exchange, no gene assigned. MetaNetX MNXR95252.
- Cellobiose → in the extracellular space. Cellobiose exchange, no gene assigned. MetaNetX MNXR96760.
- L-Carnitine → in the extracellular space. L-Carnitine exchange, no gene assigned. Rhea 34962, 34960; MetaNetX MNXR96906.
- Hypoxanthine → in the extracellular space. Hypoxanthine exchange, no gene assigned. MetaNetX MNXR100749.
- L-Isoleucine → in the extracellular space. L-Isoleucine exchange, no gene assigned. MetaNetX MNXR100824.
- Iron (Fe3+) → in the extracellular space. Fe3+ exchange, no gene assigned. Rhea 34973, 34972; MetaNetX MNXR99522.
- L-Lactate → in the extracellular space. L-Lactate exchange, no gene assigned. Rhea 34989, 34988; MetaNetX MNXR100999.
- L-Leucine → in the extracellular space. L-Leucine exchange, no gene assigned. MetaNetX MNXR101057.
- D-Gluconate → in the extracellular space. D-Gluconate exchange, no gene assigned. MetaNetX MNXR100210.
- Nitrate → in the extracellular space. Nitrate exchange, no gene assigned. Rhea 34924, 34926; MetaNetX MNXR101992.
- H+ → in the extracellular space. H+ exchange, no gene assigned. Rhea 34980, 34981; MetaNetX MNXR100765.
- Ornithine → in the extracellular space. Ornithine exchange, no gene assigned. MetaNetX MNXR102223.
- L-Glutamine → in the extracellular space. L-Glutamine exchange, no gene assigned. MetaNetX MNXR100259.
- L-Proline → in the extracellular space. L-Proline exchange, no gene assigned. MetaNetX MNXR103213.
- D-Mannose → in the extracellular space. D-Mannose exchange, no gene assigned. MetaNetX MNXR101402.
- Adenine → in the extracellular space. Adenine exchange, no gene assigned. MetaNetX MNXR95445.
- Manganese → in the extracellular space. Mn2+ exchange, no gene assigned. Rhea 28702, 28699; MetaNetX MNXR101670.
- 4-Aminobutanoate → in the extracellular space. 4-Aminobutanoate exchange, no gene assigned. Rhea 35035, 35036; MetaNetX MNXR94993.
- Acetate → in the extracellular space. Acetate exchange, no gene assigned. Rhea 27817, 27814; MetaNetX MNXR95431.
- 2-Oxoglutarate → in the extracellular space. 2-Oxoglutarate exchange, no gene assigned. MetaNetX MNXR95663.
- L-Arginine → in the extracellular space. L-Arginine exchange, no gene assigned. Rhea 32145, 32143; MetaNetX MNXR95951.
- Succinate → in the extracellular space. Succinate exchange, no gene assigned. MetaNetX MNXR104619.
- Thymidine → in the extracellular space. Thymidine exchange, no gene assigned. MetaNetX MNXR104821.
- D-Ribose → in the extracellular space. D-Ribose exchange, no gene assigned. MetaNetX MNXR104036.
- L-Tyrosine → in the extracellular space. L-Tyrosine exchange, no gene assigned. MetaNetX MNXR105002.
- Cytidine → in the extracellular space. Cytidine exchange, no gene assigned. MetaNetX MNXR97043.
- Deoxycytidine → in the extracellular space. Deoxycytidine exchange, no gene assigned. MetaNetX MNXR97208.
- Fumarate → in the extracellular space. Fumarate exchange, no gene assigned. MetaNetX MNXR99715.
- D-Sorbitol → in the extracellular space. D-Sorbitol exchange, no gene assigned. MetaNetX MNXR104288.
- L-Glutamate → in the extracellular space. L-Glutamate exchange, no gene assigned. MetaNetX MNXR100301.
- Guanine → in the extracellular space. Guanine exchange, no gene assigned. MetaNetX MNXR100465.
- Biotin ⇌ in the extracellular space. Biotin exchange, no gene assigned. Rhea 28459, 28461; MetaNetX MNXR96333.
- Putrescine → in the extracellular space. Putrescine exchange, no gene assigned. MetaNetX MNXR103339.
- Spermidine → in the extracellular space. Spermidine exchange, no gene assigned. Rhea 35040, 35039; MetaNetX MNXR104495.
- Thymine → in the extracellular space. Thymine exchange, no gene assigned. MetaNetX MNXR104853.
- Xanthosine → in the extracellular space. Xanthosine exchange, no gene assigned. MetaNetX MNXR105247.
- Fe2+ → in the extracellular space. Fe2+ exchange, no gene assigned. Rhea 28488, 28487; MetaNetX MNXR99505.
- D-Glucose → in the extracellular space. D-Glucose exchange, no gene assigned. MetaNetX MNXR100188.
- Allantoin → in the extracellular space. Allantoin exchange, no gene assigned. MetaNetX MNXR95771.
- Uracil → in the extracellular space. Uracil exchange, no gene assigned. Rhea 27320, 28622; MetaNetX MNXR105147.
- L-Valine → in the extracellular space. L-Valine exchange, no gene assigned. Rhea 29706, 29703; MetaNetX MNXR105190.
- Xanthine → in the extracellular space. Xanthine exchange, no gene assigned. MetaNetX MNXR105226.
- Deoxyguanosine → in the extracellular space. Deoxyguanosine exchange, no gene assigned. MetaNetX MNXR97324.
- L-Arabinose → in the extracellular space. L-Arabinose exchange, no gene assigned. MetaNetX MNXR95913.
- D-Fructose → in the extracellular space. D-Fructose exchange, no gene assigned. MetaNetX MNXR99663.
- D-Galactose → in the extracellular space. D-Galactose exchange, no gene assigned. Rhea 34918, 34917; MetaNetX MNXR100025.
- D-Xylose → in the extracellular space. D-Xylose exchange, no gene assigned. MetaNetX MNXR105270.
- Deoxyuridine → in the extracellular space. Deoxyuridine exchange, no gene assigned. MetaNetX MNXR97819.
- Formate → in the extracellular space. Formate exchange, no gene assigned. Rhea 29681, 29680; MetaNetX MNXR99620.
- Glycine → in the extracellular space. Glycine exchange, no gene assigned. MetaNetX MNXR100371.
- Hydrogen → in the extracellular space. H2 exchange, no gene assigned. MetaNetX MNXR100495.
- L-Lysine → in the extracellular space. L-Lysine exchange, no gene assigned. MetaNetX MNXR101269.
- L-Serine → in the extracellular space. L-Serine exchange, no gene assigned. Rhea 35033, 35034; MetaNetX MNXR104354.
- Thiamin ⇌ in the extracellular space. Thiamin exchange, no gene assigned. MetaNetX MNXR131128.
- L-Tryptophan → in the extracellular space. L-Tryptophan exchange, no gene assigned. MetaNetX MNXR104949.
- Deoxyinosine → in the extracellular space. Deoxyinosine exchange, no gene assigned. MetaNetX MNXR97466.
- FMN → in the extracellular space. FMN exchange, no gene assigned. MetaNetX MNXR124060.
- Oxidized glutathione → in the extracellular space. Oxidized glutathione exchange, no gene assigned. MetaNetX MNXR100443.
- Trimethylamine N-oxide → in the extracellular space. Trimethylamine N-oxide exchange, no gene assigned. MetaNetX MNXR104882.
- Acetaldehyde → in the extracellular space. Acetaldehyde exchange, no gene assigned. MetaNetX MNXR95212.
- Melibiose → in the extracellular space. Melibiose exchange, no gene assigned. MetaNetX MNXR138589.
- Sucrose → in the extracellular space. Sucrose exchange, no gene assigned. MetaNetX MNXR104641.
- Trehalose → in the extracellular space. Trehalose exchange, no gene assigned. Rhea 17631, 17632; MetaNetX MNXR104933.
- Zinc → in the extracellular space. Zinc exchange, no gene assigned. Rhea 29353, 29351; MetaNetX MNXR105280.
- Hexadecenoate (n-C16:1) → in the extracellular space. Hexadecenoate (n-C16:1) exchange, no gene assigned. MetaNetX MNXR99102.
- D-Lactate → in the extracellular space. D-lactate exchange, no gene assigned. MetaNetX MNXR97840.
- Tetradecenoate (n-C14:1) → in the extracellular space. Tetradecenoate (n-C14:1) exchange, no gene assigned. MetaNetX MNXR99096.
- Hydrogen sulfide → in the extracellular space. Hydrogen sulfide exchange, no gene assigned. MetaNetX MNXR100494.
- Reduced glutathione → in the extracellular space. Reduced glutathione exchange, no gene assigned. MetaNetX MNXR100449.
- Meso-2,6-Diaminoheptanedioate → in the extracellular space. Meso-2,6-Diaminoheptanedioate exchange, no gene assigned. MetaNetX MNXR94741.
- N-Acetylneuraminate → in the extracellular space. N-Acetylneuraminate exchange, no gene assigned. Rhea 28994, 28993; MetaNetX MNXR95292.
- AMP → in the extracellular space. AMP exchange, no gene assigned. MetaNetX MNXR95830.
- Dihydroxyacetone → in the extracellular space. Dihydroxyacetone exchange, no gene assigned. MetaNetX MNXR97367.
- L-Fucose → in the extracellular space. L-Fucose exchange, no gene assigned. MetaNetX MNXR99704.
- D-Methionine → in the extracellular space. D-Methionine exchange, no gene assigned. Rhea 34913, 34912; MetaNetX MNXR101473.
- L-tartrate → in the extracellular space. L-tartrate exchange, no gene assigned. MetaNetX MNXR104724.
- Taurine → in the extracellular space. Taurine exchange, no gene assigned. MetaNetX MNXR104733.
- Maltopentaose → in the extracellular space. Maltopentaose exchange, no gene assigned. MetaNetX MNXR101356.
- D-Glyceraldehyde → in the extracellular space. D-Glyceraldehyde exchange, no gene assigned. MetaNetX MNXR100311.
- D-Glucuronate → in the extracellular space. D-Glucuronate exchange, no gene assigned. MetaNetX MNXR100235.
- NMN → in the extracellular space. NMN exchange, no gene assigned. Rhea 28485, 28483; MetaNetX MNXR101972.
- Urea → in the extracellular space. Urea exchange, no gene assigned. Rhea 32802, 32799; MetaNetX MNXR105156.
- D-Fructose 6-phosphate → in the extracellular space. D-fructose 6-phosphate exchange, no gene assigned. MetaNetX MNXR99076.
- L-Rhamnose → in the extracellular space. L-Rhamnose exchange, no gene assigned. Rhea 34995, 34998; MetaNetX MNXR104042.
- Tetradecanoate (n-C14:0) → in the extracellular space. Tetradecanoate (n-C14:0) exchange, no gene assigned. MetaNetX MNXR99092.
- Glycolate → in the extracellular space. Glycolate exchange, no gene assigned. Rhea 29448, 29450; MetaNetX MNXR100333.
- D-Glucose 6-phosphate → in the extracellular space. D-Glucose 6-phosphate exchange, no gene assigned. MetaNetX MNXR99915.
- 2-Dehydro-3-deoxy-D-gluconate → in the extracellular space. 2-Dehydro-3-deoxy-D-gluconate exchange, no gene assigned. MetaNetX MNXR138208.
- S-Methyl-L-methionine → in the extracellular space. S-Methyl-L-methionine exchange, no gene assigned. MetaNetX MNXR101659.
- D-Galactarate → in the extracellular space. D-Galactarate exchange, no gene assigned. Rhea 28478, 28480; MetaNetX MNXR99963.
- L-Idonate → in the extracellular space. L-Idonate exchange, no gene assigned. MetaNetX MNXR100804.
- Indole → in the extracellular space. Indole exchange, no gene assigned. MetaNetX MNXR100836.
- 3-hydroxycinnamic acid → in the extracellular space. 3-hydroxycinnamic acid exchange, no gene assigned. MetaNetX MNXR100571.
- Acetoacetate → in the extracellular space. Acetoacetate exchange, no gene assigned. Rhea 29753, 29752; MetaNetX MNXR95208.
- N-Acetyl-D-mannosamine → in the extracellular space. N-Acetyl-D-mannosamine exchange, no gene assigned. MetaNetX MNXR95277.
- D-Galacturonate → in the extracellular space. D-Galacturonate exchange, no gene assigned. MetaNetX MNXR100021.
- Adenosine → in the extracellular space. Adenosine exchange, no gene assigned. MetaNetX MNXR95460.
- Inosine → in the extracellular space. Inosine exchange, no gene assigned. MetaNetX MNXR100849.
- Magnesium → in the extracellular space. Mg exchange, no gene assigned. Rhea 29827, 29828; MetaNetX MNXR101507.
- Glycerol 3-phosphate → in the extracellular space. Glycerol 3-phosphate exchange, no gene assigned. Rhea 34969, 34967; MetaNetX MNXR100308.
- Butyrate (n-C4:0) → in the extracellular space. Butyrate (n-C4:0) exchange, no gene assigned. MetaNetX MNXR96352.
- Lactose → in the extracellular space. Lactose exchange, no gene assigned. MetaNetX MNXR101027.
- Octadecanoate (n-C18:0) → in the extracellular space. Octadecanoate (n-C18:0) exchange, no gene assigned. Rhea 39807, 39808; MetaNetX MNXR99109.
- Cob(I)alamin → in the extracellular space. Cob(I)alamin exchange, no gene assigned. Rhea 29722, 29720; MetaNetX MNXR123114.
- Nicotinate → in the extracellular space. Nicotinate exchange, no gene assigned. MetaNetX MNXR101808.
- Deoxyadenosine → in the extracellular space. Deoxyadenosine exchange, no gene assigned. MetaNetX MNXR97081.
- D-Serine → in the extracellular space. D-Serine exchange, no gene assigned. Rhea 29457, 29456; MetaNetX MNXR97799.
- D-Glucosamine 6-phosphate → in the extracellular space. D-Glucosamine 6-phosphate exchange, no gene assigned. MetaNetX MNXR100031.
- 1,5-Diaminopentane → in the extracellular space. 1,5-Diaminopentane exchange, no gene assigned. MetaNetX MNXR97147.
- Octadecenoate (n-C18:1) → in the extracellular space. Octadecenoate (n-C18:1) exchange, no gene assigned. Rhea 33658, 33655; MetaNetX MNXR99110.
- Cyanate → in the extracellular space. Cyanate exchange, no gene assigned. MetaNetX MNXR96963.
- D-Galactonate → in the extracellular space. D-Galactonate exchange, no gene assigned. MetaNetX MNXR99961.
- Glycine betaine → in the extracellular space. Glycine betaine exchange, no gene assigned. Rhea 28945, 28944; MetaNetX MNXR100317.
- Calcium → in the extracellular space. Calcium exchange (EC 3.6.3.8), no gene assigned. Rhea 29671, 29674; MetaNetX MNXR96436.
- Sulfite → in the extracellular space. Sulfite exchange, no gene assigned. MetaNetX MNXR104460.
- L-Ascorbate → in the extracellular space. L-Ascorbate exchange, no gene assigned. MetaNetX MNXR138070.
- Beta-Alanine → in the extracellular space. Beta-Alanine exchange, no gene assigned. MetaNetX MNXR95682.
- Agmatine → in the extracellular space. Agmatine exchange, no gene assigned. MetaNetX MNXR95556.
- Myo-Inositol hexakisphosphate → in the extracellular space. Myo-Inositol hexakisphosphate exchange, no gene assigned. MetaNetX MNXR101585.
- Phosphonate → in the extracellular space. Phosphonate exchange, no gene assigned. MetaNetX MNXR103151.
- Hexanoate (n-C6:0) → in the extracellular space. Hexanoate (n-C6:0) exchange, no gene assigned. MetaNetX MNXR100750.
- L-Lyxose → in the extracellular space. L-Lyxose exchange, no gene assigned. MetaNetX MNXR101272.
- N-Acetylmuramate → in the extracellular space. N-Acetylmuramate exchange, no gene assigned. MetaNetX MNXR95279.
- Decanoate (n-C10:0) → in the extracellular space. Decanoate (n-C10:0) exchange, no gene assigned. MetaNetX MNXR97181.
- D-Allose → in the extracellular space. D-Allose exchange, no gene assigned. MetaNetX MNXR95776.
- Octanoate (n-C8:0) → in the extracellular space. Octanoate (n-C8:0) exchange, no gene assigned. Rhea 29761, 29762; MetaNetX MNXR99126.
- H2O + Phosphonate → Hydrogen + Phosphate in the periplasm. Phosphonate hydrogenase (periplasm), encoded by phoA. Rhea 29453, 29454; MetaNetX MNXR103149.
- L-Xylulose → in the extracellular space. L-Xylulose exchange, no gene assigned. MetaNetX MNXR138931.
- GDP → in the extracellular space. GDP exchange, no gene assigned. MetaNetX MNXR100096.
- GTP → in the extracellular space. GTP exchange, no gene assigned. MetaNetX MNXR100462.
- Trimethylamine → in the extracellular space. Trimethylamine exchange, no gene assigned. MetaNetX MNXR104884.
- D-Fructuronate → in the extracellular space. D-Fructuronate exchange, no gene assigned. MetaNetX MNXR99659.
- Maltotriose → in the extracellular space. Maltotriose exchange, no gene assigned. MetaNetX MNXR101359.
- Cobinamide → in the extracellular space. Cobinamide exchange, no gene assigned. Rhea 29695, 29697; MetaNetX MNXR124011.
- Aerobactin → in the extracellular space. Aerobactin exchange, no gene assigned. MetaNetX MNXR142930.
- Coprogen → in the extracellular space. Coprogen exchange, no gene assigned. MetaNetX MNXR142942.
- Methane → in the extracellular space. EX ch4 LPAREN e RPAREN, no gene assigned. MetaNetX MNXR96664.
- Adenosylcobalamin → in the extracellular space. Adenosylcobalamin exchange, no gene assigned. MetaNetX MNXR96480.
- Propionate (n-C3:0) → in the extracellular space. Propionate exchange, no gene assigned. MetaNetX MNXR103094.
- Nickel → in the extracellular space. Ni2+ exchange, no gene assigned. Rhea 29833, 29831; MetaNetX MNXR101958.
- Nitric oxide → in the extracellular space. Nitric oxide exchange, no gene assigned. MetaNetX MNXR101998.
- FAD → in the extracellular space. Exchange of Flavin adenine dinucleotide oxidized, no gene assigned. MetaNetX MNXR99217.
- Methanol → in the extracellular space. Methanol exchange, no gene assigned. Rhea 34873, 34872; MetaNetX MNXR101464.
- Fe(III)dicitrate → in the extracellular space. Fe(III)dicitrate exchange, no gene assigned. MetaNetX MNXR142958.
- Fe(III)hydroxamate → in the extracellular space. Fe(III)hydroxamate exchange, no gene assigned. MetaNetX MNXR142961.
- Ferrichrome → in the extracellular space. Ferrichrome exchange, no gene assigned. MetaNetX MNXR123118.
- Fe-enterobactin → in the extracellular space. Fe-enterobactin exchange, no gene assigned. MetaNetX MNXR142965.
- Generic ferrioxamine-Fe-III → in the extracellular space. Ferroxamine exchange, no gene assigned. MetaNetX MNXR99567.
- 3 AMP → in the extracellular space. 3'-AMP exchange, no gene assigned. MetaNetX MNXR94857.
- Guanosine 3 phosphate → in the extracellular space. 3'-GMP exchange, no gene assigned. MetaNetX MNXR94868.
- 3 UMP → in the extracellular space. 3'-UMP exchange, no gene assigned. MetaNetX MNXR94983.
- Copper → in the extracellular space. Cu2+ exchange, no gene assigned. Rhea 28705, 28706; MetaNetX MNXR96951.
- (R)-Glycerate → in the extracellular space. (R)-Glycerate exchange, no gene assigned. MetaNetX MNXR100323.
- (enterobacterial common antigen)x4 core oligosaccharide lipid A → in the extracellular space. (enterobacterial common antigen)x4 core oligosaccharide lipid A exchange, no gene assigned. MetaNetX MNXR97872.
- D-Malate → in the extracellular space. D-Malate exchange, no gene assigned. MetaNetX MNXR101341.
- Selenate → in the extracellular space. Selenate exchange, no gene assigned. Rhea 34889, 34887; MetaNetX MNXR104327.
- Mercury charged 2 → in the extracellular space. Hg2+ exchange, no gene assigned. Rhea 32815, 32817; MetaNetX MNXR100625.
- Co2+ → in the extracellular space. Co2+ exchange, no gene assigned. Rhea 28579, 28580; MetaNetX MNXR96821.
- Protoheme → in the extracellular space. Protoheme exchange, no gene assigned. MetaNetX MNXR102625.
- Methanesulfonate → in the extracellular space. Methanesulfonate exchange, no gene assigned. MetaNetX MNXR101742.
- 2',3'-Cyclic AMP → in the extracellular space. 2',3'-Cyclic AMP exchange, no gene assigned. MetaNetX MNXR94718.
- 2',3'-Cyclic GMP → in the extracellular space. 2',3'-Cyclic GMP exchange, no gene assigned. MetaNetX MNXR94721.
- 2',3'-Cyclic UMP → in the extracellular space. 2',3'-Cyclic UMP exchange, no gene assigned. MetaNetX MNXR94726.
- Sulfoacetate → in the extracellular space. Sulfoacetate exchange, no gene assigned. MetaNetX MNXR104646.
- Butanesulfonate → in the extracellular space. Butanesulfonate exchange, no gene assigned. MetaNetX MNXR96351.
- Ethanesulfonate → in the extracellular space. Ethanesulfonate exchange, no gene assigned. MetaNetX MNXR97978.
- Tyramine → in the extracellular space. Tyramine exchange, no gene assigned. MetaNetX MNXR104985.
- IMP → in the extracellular space. IMP exchange, no gene assigned. MetaNetX MNXR100831.
- Glutaredoxin (oxidized) + 2 Reduced glutathione → Glutaredoxin (reduced) + Oxidized glutathione in the cytosol. Glutaredoxin reductase (EC 1.8.4.2), encoded by grxB or grxC or grxD or grxA. MetaNetX MNXR100431.